One subsystem of GCA_000024265.1 (dienerlab/2026_strain_course), a genome-scale metabolic model of an organism or community that the file does not name: 3 reactions and 1 gene.

reaction | equation | compartment | EC | gene rule | PMID
3-oxoadipate:NAD+ oxidoreductase | H+ + NADH + Maleylacetate -> NAD + 3-Oxoadipate | cytosol | 1.3.1.32 | CP001726_1_1834 | -
3-oxoadipate:NADP+ oxidoreductase | H+ + NADPH + Maleylacetate -> NADP + 3-Oxoadipate | cytosol | 1.3.1.32 | CP001726_1_1834 | -
maleylacetate reductase | H+ + NADH + 5-Methylmaleylacetate -> NAD + 2-Methyl-3-oxoadipate | cytosol | 1.3.1.32 | CP001726_1_1834 | -

Subsystem: 1,4-dichlorobenzene degradation